Cardiolipin Biosynthesis CL(16:1(9Z)/18:0/18:4(6Z,9Z,12Z,15Z)/16:1(9Z)) (SMP0640759)

Organism: Rattus norvegicus
Category: Metabolite Pathway / Metabolic
Propagated by homology from SMP0209912

Description
Cardiolipin (CL) is an important component of the inner mitochondrial membrane where it constitutes about 20% of the total lipid composition. It is essential for the optimal function of numerous enzymes that are involved in mitochondrial energy metabolism (Wikipedia). Cardiolipin biosynthesis occurs mainly in the mitochondria, but there also exists an alternative synthesis route for CDP-diacylglycerol that takes place in the endoplasmic reticulum. This second route may supplement this pathway. All membrane-localized enzymes are coloured dark green in the image. First, dihydroxyacetone phosphate (or glycerone phosphate) from glycolysis is used by the cytosolic enzyme glycerol-3-phosphate dehydrogenase [NAD(+)] to synthesize sn-glycerol 3-phosphate. Second, the mitochondrial outer membrane enzyme glycerol-3-phosphate acyltransferase esterifies an acyl-group to the sn-1 position of sn-glycerol 3-phosphate to form 1-acyl-sn-glycerol 3-phosphate (lysophosphatidic acid or LPA). Third, the enzyme 1-acyl-sn-glycerol-3-phosphate acyltransferase converts LPA into phosphatidic acid (PA or 1,2-diacyl-sn-glycerol 3-phosphate) by esterifying an acyl-group to the sn-2 position of the glycerol backbone. PA is then transferred to the inner mitochondrial membrane to continue cardiolipin synthesis. Fourth, magnesium-dependent phosphatidate cytidylyltransferase catalyzes the conversion of PA into CDP-diacylglycerol. Fifth, CDP-diacylglycerol--glycerol-3-phosphate 3-phosphatidyltransferase synthesizes phosphatidylglycerophosphate (PGP). Sixth, phosphatidylglycerophosphatase and protein-tyrosine phosphatase dephosphorylates PGP to form phosphatidylglycerol (PG). Last, cardiolipin synthase catalyzes the synthesis of cardiolipin by transferring a phosphatidyl group from a second CDP-diacylglycerol to PG. It requires a divalent metal cation cofactor.

References
PMID 15057822, PMID 22673903, PMID 15489334, PMID 15632090